Path2Models BMID000000142597: Chloroalkane and chloroalkene degradation
Organism: Escherichia coli O104:H4 (strain 2009EL-2071)
4 reactions and 6 genes.
The model assigns no subsystems; reactions are grouped by the KEGG pathway of their KEGG reaction, so a group may be only a fragment of its pathway. Arrows are two-way because the pipeline did not curate directions.

- H(+) + NADH(2-) + trans-3-Chloroallyl aldehyde <=> 3-chloroprop-2-en-1-ol + NAD(+) in the intracellular. trans-3-Chloro-2-propene-1-ol:NAD+ oxidoreductase (EC 1.1.1.1), encoded by O3O_05600 or O3O_11175 or O3O_12525 or O3O_24770.
- H(+) + NADH(2-) + cis-3-Chloroallyl aldehyde <=> cis-3-chloroprop-2-en-1-ol + NAD(+) in the intracellular. cis-3-chloro-2-propene-1-ol:NAD+ oxidoreductase (EC 1.1.1.1), encoded by O3O_05600 or O3O_11175 or O3O_12525 or O3O_24770.
- 4 H(+) + 3 Cl(-) + glyoxylate + NAD(+) <=> H(+) + NADH(2-) + trichloroethene + H2O + dioxygen in the intracellular. toluene dioxygenase (EC 1.14.12.11), encoded by O3O_18935 or O3O_18945.
- 5 H(+) + 2 formate + 3 Cl(-) + NAD(+) <=> H(+) + NADH(2-) + trichloroethene + 2 H2O + dioxygen in the intracellular. toluene dioxygenase (EC 1.14.12.11), encoded by O3O_18935 or O3O_18945.